One subsystem of C_ramosum (behzadk/ParaGEM), a genome-scale metabolic model of an organism or community that the file does not name: 21 reactions and 17 genes.
The model file names no subsystems; reactions are grouped by the subsystem or pathway that their identifiers have in BiGG, VMH, KEGG or MetaCyc, so a group may be only a fragment of its pathway.

1. Acetylornithine deacetylase, EC 3.5.1.16
   N2-Acetyl-L-ornithine + H2O => Acetate + Ornithine  (cytosol)

2. Ornithine carbamoyltransferase, EC 2.1.3.3
   Carbamoyl phosphate + Ornithine <=> L-Citrulline + H+ + Phosphate  (cytosol)
   Genes: EDS18970_1

3. Argininosuccinate synthase, EC 6.3.4.5
   L-Aspartate + ATP + L-Citrulline => AMP + N(omega)-(L-Arginino)succinate + H+ + Diphosphate  (cytosol)
   Genes: EDS18983_1

4. Argininosuccinate lyase, EC 4.3.2.1
   N(omega)-(L-Arginino)succinate <=> L-Arginine + Fumarate  (cytosol)
   Genes: EDS18982_1

5. Arginine decarboxylase, EC 4.1.1.19
   L-Arginine + H+ => Agmatine + CO2  (cytosol)
   Genes: EDS19664_1

6. Agmatinase, EC 3.5.3.11
   Agmatine + H2O => Putrescine + Urea  (cytosol)
   Genes: EDS19662_1

7. Spermidine synthase, EC 2.5.1.16
   S-Adenosylmethioninamine + Putrescine => 5-Methylthioadenosine + H+ + Spermidine  (cytosol)
   Genes: EDS19663_1

8. Methylthioadenosine nucleosidase, EC 3.2.2.9
   5-Methylthioadenosine + H2O => 5-Methylthio-D-ribose + Adenine  (cytosol)
   Genes: EDS17736_1

9. Ornithine Decarboxylase, EC 4.1.1.17
   H+ + Ornithine => CO2 + Putrescine  (cytosol)
   Genes: EDS19664_1

10. Ornithine transaminase, EC 2.6.1.13
   2-Oxoglutarate + Ornithine => L-Glutamate + L-Glutamate 5-semialdehyde  (cytosol)
   Genes: EDS19147_1

11. L-glutamate 5-semialdehyde dehydratase (spontaneous)
   L-Glutamate 5-semialdehyde => 1-Pyrroline-5-carboxylate + H+ + H2O  (cytosol)
   Genes: none (spontaneous)

12. Pyrroline-5-carboxylate reductase, EC 1.5.1.2
   1-Pyrroline-5-carboxylate + 2 H+ + Nicotinamide adenine dinucleotide phosphate - reduced => Nicotinamide adenine dinucleotide phosphate + L-Proline  (cytosol)
   Genes: EDS19264_1

13. Pyrroline-5-carboxylate reductase(nadh), EC 1.5.99.8
   1-Pyrroline-5-carboxylate + 2 H+ + Nicotinamide adenine dinucleotide - reduced => Nicotinamide adenine dinucleotide + L-Proline  (cytosol)
   Genes: EDS19264_1

14. N-acetylglutamate synthase, EC 2.3.1.1
   Acetyl-CoA + L-Glutamate => N-Acetyl-L-glutamate + Coenzyme A + H+  (cytosol)
   Genes: EDS18988_1

15. Acetylglutamate kinase, EC 2.7.2.8
   N-Acetyl-L-glutamate + ATP => N-Acetyl-L-glutamyl 5-phosphate + ADP  (cytosol)
   Genes: EDS18989_1

16. N-acetyl-g-glutamyl-phosphate reductase, EC 1.2.1.38
   N-Acetyl-L-glutamate 5-semialdehyde + Nicotinamide adenine dinucleotide phosphate + Phosphate <=> N-Acetyl-L-glutamyl 5-phosphate + H+ + Nicotinamide adenine dinucleotide phosphate - reduced  (cytosol)
   Genes: EDS18987_1

17. Acetylornithine transaminase, EC 2.6.1.11
   N2-Acetyl-L-ornithine + 2-Oxoglutarate <=> N-Acetyl-L-glutamate 5-semialdehyde + L-Glutamate  (cytosol)
   Genes: EDS19147_1

18. Glutamate 5-kinase, EC 2.7.2.11
   ATP + L-Glutamate => ADP + L-Glutamate 5-phosphate  (cytosol)
   Genes: EDS18399_1

19. Glutamate-5-semialdehyde dehydrogenase, EC 1.2.1.41
   L-Glutamate 5-phosphate + H+ + Nicotinamide adenine dinucleotide phosphate - reduced => L-Glutamate 5-semialdehyde + Nicotinamide adenine dinucleotide phosphate + Phosphate  (cytosol)
   Genes: EDS18400_1

20. Adenosylmethionine decarboxylase, EC 4.1.1.50
   S-Adenosyl-L-methionine + H+ => S-Adenosylmethioninamine + CO2  (cytosol)
   Genes: EDS19665_1

21. Carbamoyl-phosphate synthase (glutamine-hydrolysing), EC 6.3.5.5
   2 ATP + L-Glutamine + H2O + Bicarbonate => 2 ADP + Carbamoyl phosphate + L-Glutamate + 2 H+ + Phosphate  (cytosol)
   Genes: EDS18638_1 and EDS18639_1

Genes: EDS18989_1, EDS18988_1, EDS19147_1, EDS19665_1, EDS19662_1, EDS18987_1, EDS19664_1, EDS18982_1, EDS18983_1, EDS18638_1, EDS18639_1, EDS18400_1, EDS18399_1, EDS17736_1, EDS18970_1, EDS19264_1, EDS19663_1

Subsystem: Arginine and proline metabolism